One subsystem of Lactobacillus crispatus strain UMNLC23 (Tjmoutinho/Lactobacillus), a genome-scale metabolic model of Lactobacillus crispatus: 11 reactions and 11 genes.
The model file names no subsystems; reactions are grouped by the subsystem or pathway that their identifiers have in BiGG, VMH, KEGG or MetaCyc, so a group may be only a fragment of its pathway.

1. Creatinine iminohydrolase, EC 3.5.4.1, 3.5.4.21
   H2O + H+ + Creatinine <=> NH3 + N-Methylhydantoin  (cytosol)
   Genes: 47770__SBML_DOTYSBML_DOT__peg_._362

2. 1-Pyrroline-4-hydroxy-2-carboxylate aminohydrolase (decyclizing), EC 3.5.4.22
   NH3 + 2,5-Dioxopentanoate => H2O + H+ + 1-Pyrroline-4-hydroxy-2-carboxylate  (cytosol)
   Genes: 47770__SBML_DOTYSBML_DOT__peg_._360

3. L-glutamate 5-semialdehyde dehydratase (spontaneous)
   L-Glutamate5-semialdehyde => H2O + H+ + 1-Pyrroline-5-carboxylate  (cytosol)

4. gamma-glutamyl-gamma aminobutyric acid dehydrogenase, EC 1.2.1.-
   H2O + NADP + gamma-glutamyl-gamma-butyraldehyde => NADPH + 2 H+ + gamma-Glutamyl-GABA  (cytosol)
   Genes: 47770__SBML_DOTYSBML_DOT__peg_._408

5. L-Arginine iminohydrolase, EC 3.5.3.6
   H2O + L-Arginine => NH3 + Citrulline  (cytosol)
   Genes: 47770__SBML_DOTYSBML_DOT__peg_._2016 or 47770__SBML_DOTYSBML_DOT__peg_._2016

6. N2-Acetyl-L-ornithine amidohydrolase, EC 3.5.1.14, 3.5.1.16
   H2O + N-Acetylornithine <=> Acetate + Ornithine  (cytosol)
   Genes: 47770__SBML_DOTYSBML_DOT__peg_._1882 or 47770__SBML_DOTYSBML_DOT__peg_._1883

7. L-ornithine carboxy-lyase (putrescine-forming), EC 4.1.1.17
   Ornithine + H+ => CO2 + Putrescine  (cytosol)
   Genes: 47770__SBML_DOTYSBML_DOT__peg_._808 or 47770__SBML_DOTYSBML_DOT__peg_._414

8. Carbamoyl-phosphate:L-ornithine carbamoyltransferase, EC 2.1.3.3
   Ornithine + Carbamoylphosphate => Phosphate + H+ + Citrulline  (cytosol)
   Genes: 47770__SBML_DOTYSBML_DOT__peg_._2017 or 47770__SBML_DOTYSBML_DOT__peg_._2018 or 47770__SBML_DOTYSBML_DOT__peg_._2019

9. 4-aminobutanal:NAD+ 1-oxidoreductase, EC 1.2.1.-, 1.2.1.19, 1.2.1.3
   H2O + NAD + 4-Aminobutanal => NADH + 2 H+ + GABA  (cytosol)
   Genes: 47770__SBML_DOTYSBML_DOT__peg_._408

10. rxn05126, EC 1.2.1.-
   H2O + NAD + gamma-glutamyl-gamma-butyraldehyde => NADH + 2 H+ + gamma-Glutamyl-GABA  (cytosol)
   Genes: 47770__SBML_DOTYSBML_DOT__peg_._408

11. N2-succinyl-L-arginine iminohydrolase (decarboxylating), EC 2.6.1.69, 3.5.3.23
   2 H2O + 2 H+ + N2-Succinyl-L-arginine => CO2 + 2 NH3 + N2-Succinyl-L-ornithine  (cytosol)
   Genes: 47770__SBML_DOTYSBML_DOT__peg_._2016

Genes: 47770__SBML_DOTYSBML_DOT__peg_._362, 47770__SBML_DOTYSBML_DOT__peg_._808, 47770__SBML_DOTYSBML_DOT__peg_._414, 47770__SBML_DOTYSBML_DOT__peg_._360, 47770__SBML_DOTYSBML_DOT__peg_._408, 47770__SBML_DOTYSBML_DOT__peg_._2016, 47770__SBML_DOTYSBML_DOT__peg_._1882, 47770__SBML_DOTYSBML_DOT__peg_._1883, 47770__SBML_DOTYSBML_DOT__peg_._2017, 47770__SBML_DOTYSBML_DOT__peg_._2018, 47770__SBML_DOTYSBML_DOT__peg_._2019

Subsystem: Arginine and proline metabolism